Tetracycline biosynthesis in Coprococcus catus GD/7
Subsystem of Path2Models BMID000000142522, a genome-scale metabolic model of Coprococcus catus GD/7. It holds 1 reaction and 2 genes.
The model assigns no subsystems; reactions are grouped by the KEGG pathway of their KEGG reaction, so a group may be only a fragment of its pathway. Arrows are two-way because the pipeline did not curate directions.

reaction | equation | compartment | EC | gene rule | PMID
Acetyl-CoA:carbon-dioxide ligase (ADP-forming) | H(+) + malonyl-CoA(5-) + ADP + phosphate <-> acetyl-CoA(4-) + ATP + bicarbonate | intracellular | 6.4.1.2 | CC1_24270 or CC1_24290 | -

Genes: CC1_24270, CC1_24290